Nitrogen metabolism in Chlamydomonas reinhardtii
Subsystem of all_models_refined (auz107/DS_Lab), a genome-scale metabolic model of Chlamydomonas reinhardtii. It holds 11 reactions and 20 genes.

1. acetamidase (AMID)
   acetamide + H2O => Acetate + H+ + Ammonium  (cytosol)
   Genes: CRv4_Au5.s2.g8866.t1 or CRv4_Au5.s18.g7992.t1

2. carbamoyl-phosphate synthase (ammonia) (CPS), EC 6.3.4.16
   2 ATP + CO2 + H2O + Ammonium => 2 ADP + Carbamoyl phosphate + 3 H+ + Phosphate  (chloroplast)
   Genes: CRv4_Au5.s28.g10053.t1

3. formamidase (FORA), EC 3.5.1.49
   Formamide + H2O => Formate + H+ + Ammonium  (cytosol)
   Genes: CRv4_Au5.s16.g6887.t1

4. glutamate synthase (NADPH) (GLUS_LPAREN_nadph_RPAREN_)
   2-Oxoglutarate + L-Glutamine + H+ + NADPH => 2 L-Glutamate + NADP+  (chloroplast)
   Genes: CRv4_Au5.s13.g4905.t1

5. glycine synthase (GLYS)
   CO2 + 5,10-Methylenetetrahydrofolate + NADH + Ammonium => Glycine + NAD+ + 5,6,7,8-Tetrahydrofolate  (mitochondrion)
   Genes: (CRv4_Au5.s10.g816.t1 and CRv4_Au5.s12.g4121.t1) or (CRv4_Au5.s10.g816.t1 and CRv4_Au5.s3.g11019.t1)

6. nitrite reductase (NO-forming) (NITR_LPAREN_NO_RPAREN_)
   Ferrocytochrome c + 2 H+ + Nitrite => Ferricytochrome c + H2O + Nitric oxide  (chloroplast)
   Genes: (CRv4_Au5.s8.g14676.t1 and CRv4_Au5.s16.g6082.t1) or (CRv4_Au5.s8.g14676.t1 and CRv4_Au5.s16.g6473.t1)

7. Ammonia:ferredoxin oxidoreductase (NO2R), EC 1.7.7.1
   6 Reduced ferredoxin + Nitrite => 6 Oxidized ferredoxin + 4 H+ + 2 H2O + Ammonium  (chloroplast)
   Genes: (CRv4_Au5.s9.g15689.t1 and CRv4_Au5.s16.g6229.t1) or (CRv4_Au5.s9.g15689.t1 and CRv4_Au5.s17.g7064.t1) or (CRv4_Au5.s9.g15689.t1 and CRv4_Au5.s3.g10824.t1) or (CRv4_Au5.s9.g15689.t1 and CRv4_Au5.s6.g13523.t1) or (CRv4_Au5.s9.g15689.t1 and CRv4_Au5.s7.g14133.t1)

8. nitric oxide, NADH2:oxygen oxidoreductase (NODOx), EC 1.14.12.17
   NADH + 2 Nitric oxide + 2 O2 => H+ + NAD+ + 2 Nitrate  (cytosol)
   Genes: CRv4_Au5.s1.g981.t1

9. nitrate reductase (NADH) (NITR), EC 1.7.1.1, 1.7.1.2
   H+ + NADH + Nitrate => H2O + NAD+ + Nitrite  (cytosol)
   Genes: CRv4_Au5.s9.g15693.t1

10. nitric oxide, NADPH2:oxygen oxidoreductase (NODOy), EC 1.14.12.17
   NADPH + 2 Nitric oxide + 2 O2 => H+ + NADP+ + 2 Nitrate  (cytosol)
   Genes: CRv4_Au5.s1.g981.t1

11. urea carboxylase, mitochondria (URCBm), EC 6.3.4.6
   ATP + Bicarbonate + Urea => ADP + Allophanate + 2 H+ + Phosphate  (mitochondrion)
   Genes: CRv4_Au5.s8.g14666.t1